Nicotinate and nicotinamide metabolism in Listeria monocytogenes serotype 1/2a str. 08-6997
Subsystem of 1196184.3 (emmamglass/PATHGENN), a genome-scale metabolic model of Listeria monocytogenes serotype 1/2a str. 08-6997. It holds 17 reactions and 23 genes.
The model file names no subsystems; reactions are grouped by the subsystem or pathway that their identifiers have in BiGG, VMH, KEGG or MetaCyc, so a group may be only a fragment of its pathway.
Identifiers like has:Halsa_0295 are KEGG genes, often of other species, which seem to stand in for this genome's matching genes.

1. 2,5-Dihydroxypyridine:Oxygen 5,6-Oxidoreductase (rxn12749_c), EC 1.13.11.9
   2,5-Dihydroxypyridine + O2 -> N-Formyl maleamic acid + H+  (cytosol)
   Genes: has:Halsa_0295

2. Rxnbwi-19.X (rxn38696_c), EC 2.7.1.23
   ATP + NAD <-> NADP + ADP + H+  (cytosol)
   Genes: lmo:lmo0968 or lmo:lmo1586

3. L-Aspartate Oxidase (rxn20003_c), EC 1.4.3.16
   O2 + L-Aspartate -> H2O2 + Iminoaspartate  (cytosol)
   Genes: lmn:LM5578_2225

4. Quinolinate Synthase (rxn20661_c), EC 2.5.1.72
   Iminoaspartate + Glycerone-phosphate -> Quinolinate + 2 H2O + Phosphate + H+  (cytosol)
   Genes: lmn:LM5578_2227 or saga:M5M_19155

5. NAD diphosphatase (rxn38181_c), EC 3.6.1.22, 3.6.1.9
   H2O + NAD -> AMP + 2 H+ + Nicotinamide ribonucleotide  (cytosol)
   Genes: acra:BSY15_422

6. Nicotinamide ribonucleotide phosphohydrolase (rxn30860_c), EC 3.1.3.5
   Nicotinamide ribonucleotide + H2O <-> N-Ribosylnicotinamide + Phosphate  (cytosol)
   Genes: bih:BIP78_1623 or pdh:B9T62_01610 or lmr:LMR479A_0138 or pbut:DTO10_09525

7. N-Ribosylnicotinamide:orthophosphate ribosyltransferase (rxn01646_c), EC 2.4.2.1
   Phosphate + N-Ribosylnicotinamide <-> Nicotinamide + H+ + Ribose 1-phosphate  (cytosol)
   Genes: lmn:LM5578_2154 or lmo:lmo1856

8. Nicotinamidase (rxn38280_c), EC 3.5.1.19, 3.5.1.4
   H2O + Nicotinamide <-> NH3 + Niacin  (cytosol)
   Genes: lmo:lmo2571

9. Nicotinate Phosphoribosyltransferase (rxn31946_c), EC 2.4.2.11
   PPi + Nicotinate ribonucleotide <-> PRPP + Niacin  (cytosol)
   Genes: lmo:lmo1092 or aaxa:NCTC10138_01451

10. Nicotinate D-ribonucleoside:orthophosphate ribosyltransferase (rxn01647_c), EC 2.4.2.1
   Nicotinate D-ribonucleoside + Phosphate <-> H+ + Niacin + Ribose 1-phosphate  (cytosol)
   Genes: lmn:LM5578_2154 or lmo:lmo1856

11. ATP:N-ribosylnicotinamide 5'-phosphotransferase (rxn01671_c), EC 2.7.1.22
   ATP + N-Ribosylnicotinamide <-> ADP + H+ + Nicotinamide ribonucleotide  (cytosol)
   Genes: smf:Smon_0517

12. Nicotinamide-D-ribonucleotide amidohydrolase (rxn01669_c), EC 3.5.1.42
   H2O + Nicotinamide ribonucleotide <-> NH3 + Nicotinate ribonucleotide  (cytosol)
   Genes: lmn:LM5578_1538

13. Nicotinate D-ribonucleotide phosphohydrolase (rxn02400_c), EC 3.1.3.5
   Nicotinate ribonucleotide + H2O -> Nicotinate D-ribonucleoside + Phosphate  (cytosol)
   Genes: bih:BIP78_1623 or pdh:B9T62_01610 or lmr:LMR479A_0138 or pbut:DTO10_09525

14. Atp:Nicotinamide-Nucleotide Adenylyltransferase, Nucleus (rxn35310_c), EC 2.7.7.1, 2.7.7.18
   ATP + Nicotinate ribonucleotide -> Deamido-NAD + PPi  (cytosol)
   Genes: lbw:C3V36_10360 or lmn:LM5578_1630 or smf:Smon_0517 or mul:MUL_3692

15. Deamino-NAD+ nucleotidohydrolase (rxn02154_c), EC 3.6.1.22, 3.6.1.9
   H2O + Deamido-NAD <-> AMP + 2 H+ + Nicotinate ribonucleotide  (cytosol)
   Genes: acra:BSY15_422

16. Nad(+) Synthetase (rxn32216_c), EC 6.3.1.5, 6.3.5.1
   ATP + NH3 + Deamido-NAD -> NAD + PPi + AMP + 2 H+  (cytosol)
   Genes: ble:BleG1_2142 or lmn:LM5578_1176

17. Atp:Nicotinamide-Nucleotide Adenylyltransferase, Nucleus (rxn35311_c), EC 2.7.7.1, 2.7.7.18
   ATP + Nicotinamide ribonucleotide <-> NAD + PPi  (cytosol)
   Genes: lbw:C3V36_10360 or lmn:LM5578_1630 or smf:Smon_0517 or mul:MUL_3692

Genes: bih:BIP78_1623, pdh:B9T62_01610, lmr:LMR479A_0138, pbut:DTO10_09525, lmo:lmo1092, aaxa:NCTC10138_01451, lmn:LM5578_2154, lmo:lmo1856, lmn:LM5578_1538, has:Halsa_0295, lmo:lmo0968, lmo:lmo1586, lmn:LM5578_2227, saga:M5M_19155, lbw:C3V36_10360, lmn:LM5578_1630, smf:Smon_0517, mul:MUL_3692, lmn:LM5578_2225, lmo:lmo2571, acra:BSY15_422, ble:BleG1_2142, lmn:LM5578_1176